Path2Models BMID000000141067: Histidine metabolism
Organism: Actinoplanes missouriensis (strain ATCC 14538 / DSM 43046 / CBS 188.64 / JCM 3121 / NCIMB 12654 / NBRC 102363 / 431)
14 reactions and 18 genes.
The model assigns no subsystems; reactions are grouped by the KEGG pathway of their KEGG reaction, so a group may be only a fragment of its pathway. Arrows are two-way because the pipeline did not curate directions.

- H(+) + H2O + 4-Imidazolone-5-propanoate <=> H(+) + N-formimidoyl-L-glutamate(1-) in the intracellular. 4-imidazolone-5-propanoate amidohydrolase (EC 3.5.2.7), encoded by AMIS_9510.
- H(+) + 4-Imidazolone-5-propanoate <=> H(+) + H2O + trans-urocanate in the intracellular. 4,5-Dihydro-4-oxo-5-imidazolepropanoate hydro-lyase (EC 4.2.1.49), encoded by AMIS_9540.
- NH4(+) + trans-urocanate <=> L-histidine zwitterion in the intracellular. L-histidine ammonia-lyase (urocanate-forming) (EC 4.3.1.3), encoded by AMIS_51520 or AMIS_9500.
- H2O + L-histidinal + NAD(+) <=> 2 H(+) + NADH(2-) + L-histidine zwitterion in the intracellular. L-histidinal:NAD+ oxidoreductase (EC 1.1.1.23), encoded by AMIS_15410.
- H(+) + NADH(2-) + L-histidinal <=> L-histidinol(1+) + NAD(+) in the intracellular. L-Histidinol:NAD+ oxidoreductase (EC 1.1.1.23), encoded by AMIS_15410.
- L-histidinol(1+) + phosphate <=> L-histidinol phosphate(1-) + H2O in the intracellular. L-Histidinol-phosphate phosphohydrolase (EC 3.1.3.15), encoded by AMIS_34300 or AMIS_73080.
- 3-(imidazol-4-yl)-2-oxopropyl phosphate(2-) + L-glutamate <=> L-histidinol phosphate(1-) + 2-oxoglutarate in the intracellular. 5-Amino-2-oxopentanoate:2-oxoglutarate aminotransferase (EC 2.6.1.9), encoded by AMIS_10860 or AMIS_15420 or AMIS_77430.
- H2O + N(tele)-methylhistaminium + dioxygen <=> NH4(+) + hydrogen peroxide + 1-methylimidazole-4-acetaldehyde in the intracellular. N-Methylhistamine:oxygen oxidoreductase (deaminating) (copper-containing) (EC 1.4.3.4), encoded by AMIS_26990.
- ATP + 5-phosphoribosyl diphosphate <=> diphosphate(3-) + 1-(5-phospho-D-ribosyl)-ATP in the intracellular. 1-(5-phospho-D-ribosyl)-ATP:diphosphate phospho-alpha-D-ribosyl-transferase (EC 2.4.2.17), encoded by AMIS_61880.
- H(+) + diphosphate(3-) + 1-(5-phosphoribosyl)-5'-AMP <=> 1-(5-phospho-D-ribosyl)-ATP + H2O in the intracellular. Phosphoribosyl-ATP pyrophosphohydrolase (EC 3.6.1.31), encoded by AMIS_61890.
- 3-(imidazol-4-yl)-2-oxopropyl phosphate(2-) + H2O <=> D-erythro-1-(imidazol-4-yl)glycerol 3-phosphate(2-) in the intracellular. D-erythro-1-(Imidazol-4-yl)glycerol 3-phosphate hydro-lyase (EC 4.2.1.19), encoded by AMIS_15430.
- H(+) + D-erythro-1-(imidazol-4-yl)glycerol 3-phosphate(2-) + 5-amino-1-(5-phospho-D-ribosyl)imidazole-4-carboxamide(2-) + L-glutamate <=> 5-[(5-phospho-1-deoxy-D-ribulos-1-ylimino)methylamino]-1-(5-phospho-D-ribosyl)imidazole-4-carboxamide + L-glutamine zwitterion in the intracellular. R04558 (EC 2.4.2.-, 4.1.3.-), encoded by AMIS_15500 or AMIS_15450.
- 1-(5-phospho-D-ribosyl)-5-[(5-phospho-D-ribosylamino)methylideneamino]imidazole-4-carboxamide(4-) <=> 5-[(5-phospho-1-deoxy-D-ribulos-1-ylimino)methylamino]-1-(5-phospho-D-ribosyl)imidazole-4-carboxamide in the intracellular. N-(5'-Phospho-D-ribosylformimino)-5-amino-1- (5''-phospho-D-ribosyl)-4-imidazolecarboxamide ketol-isomerase (EC 5.3.1.16), encoded by AMIS_15470.
- 1-(5-phospho-D-ribosyl)-5-[(5-phospho-D-ribosylamino)methylideneamino]imidazole-4-carboxamide(4-) <=> 1-(5-phosphoribosyl)-5'-AMP + H2O in the intracellular. 1-(5-phospho-D-ribosyl)-AMP 1,6-hydrolase (EC 3.5.4.19), encoded by AMIS_15610.

Genes: AMIS_9510, AMIS_9540, AMIS_51520, AMIS_9500, AMIS_26990, AMIS_61880, AMIS_15410, AMIS_34300, AMIS_73080, AMIS_10860, AMIS_15420, AMIS_77430, AMIS_15430, AMIS_15470, AMIS_15610, AMIS_61890, AMIS_15500, AMIS_15450